One subsystem of Lactobacillus parabuchneri strain FAM21809 (Tjmoutinho/Lactobacillus), a genome-scale metabolic model of Lentilactobacillus parabuchneri: 8 reactions and 7 genes.
The model file names no subsystems; reactions are grouped by the subsystem or pathway that their identifiers have in BiGG, VMH, KEGG or MetaCyc, so a group may be only a fragment of its pathway.

reaction | equation | compartment | EC | gene rule | PMID
(R)-Glycerate:NAD+ oxidoreductase | NAD + Glycerate <-> NADH + H+ + Tartronate semialdehyde | cytosol | 1.1.1.60 | 152331_._26_._peg_._303 or 152331_._26_._peg_._303 | -
(R)-Glycerate:NADP+ oxidoreductase | NADP + Glycerate <-> NADPH + H+ + Tartronate semialdehyde | cytosol | 1.1.1.60 | 152331_._26_._peg_._303 or 152331_._26_._peg_._303 | -
Glycolate:NADP+ oxidoreductase | NADP + Glycolate <-> NADPH + Glyoxalate + H+ | cytosol | 1.1.1.26, 1.1.1.79 | 152331_._26_._peg_._765 and 152331_._26_._peg_._765 | -
Glycolate:NAD+ oxidoreductase | NAD + Glycolate <-> NADH + Glyoxalate + H+ | cytosol | 1.1.1.26, 1.1.1.29, 1.1.99.14 | (152331_._26_._peg_._765 and 152331_._26_._peg_._765) or 152331_._26_._peg_._765 | -
4-hydroxy-2-oxoglutarate glyoxylate-lyase (pyruvate-forming) | 4-Hydroxy-2-oxoglutarate <-> Pyruvate + Glyoxalate | cytosol | 4.1.3.16, 4.1.3.42 | ((152331_._26_._peg_._892 or 152331_._26_._peg_._944) and (152331_._26_._peg_._892 or 152331_._26_._peg_._944)) or (152331_._26_._peg_._892 or 152331_._26_._peg_._944) | -
glycine synthase | NAD + Glycine + Tetrahydrofolate <-> NADH + CO2 + NH3 + 5-10-Methylenetetrahydrofolate | cytosol | 1.4.4.2, 1.8.1.4, 2.1.2.10 | 152331_._26_._peg_._575 | -
Formate:NAD+ oxidoreductase | NAD + Formate -> NADH + CO2 | cytosol | 1.17.1.9, 1.2.1.2 | 152331_._26_._peg_._963 | -
hydroxypyruvate carboxy-lyase (glycolaldehyde-forming) | H+ + Hydroxypyruvate <-> CO2 + Glycolaldehyde | cytosol | 4.1.1.40 | 152331_._26_._peg_._1618 | -

Genes: 152331_._26_._peg_._303, 152331_._26_._peg_._765, 152331_._26_._peg_._575, 152331_._26_._peg_._892, 152331_._26_._peg_._944, 152331_._26_._peg_._963, 152331_._26_._peg_._1618

Subsystem: Glyoxylate and dicarboxylate metabolism